AGORA2 Erysipelotrichaceae nov ERR2230080: Glycine, serine, alanine, and threonine metabolism
Organism: Erysipelotrichaceae nov ERR2230080
12 reactions and 16 genes.

1. aspartate kinase, irreversible (ASPKi)
   L-aspartate + ATP => 4-Phospho-L-aspartate + ADP  (cytosol)
   Genes: ERR2230080.contigs.RAST.CDS.432 or ERR2230080.contigs.RAST.CDS.769

2. aspartate-semialdehyde dehydrogenase (ASAD), EC 1.2.1.11
   L-Aspartate 4-semialdehyde + NADP+ + phosphate <=> 4-Phospho-L-aspartate + H+ + NADPH  (cytosol)
   Genes: ERR2230080.contigs.RAST.CDS.770

3. Choline sulfate sulfohydrolase (CHOLSH), EC 3.1.6.6
   Choline sulfate + H2O => Choline + H+ + sulfate  (cytosol)
   Genes: ERR2230080.contigs.RAST.CDS.585

4. homoserine dehydrogenase (NADH) (HSDx), EC 1.1.1.3
   L-homoserine + NAD+ <=> L-Aspartate 4-semialdehyde + H+ + NADH  (cytosol)
   Genes: ERR2230080.contigs.RAST.CDS.768

5. homoserine dehydrogenase (NADPH) (HSDy), EC 1.1.1.3
   L-homoserine + NADP+ <=> L-Aspartate 4-semialdehyde + H+ + NADPH  (cytosol)
   Genes: ERR2230080.contigs.RAST.CDS.768

6. homoserine kinase (HSK), EC 2.7.1.39
   ATP + L-homoserine => ADP + H+ + O-phosphonato-L-homoserine(2-)  (cytosol)
   Genes: ERR2230080.contigs.RAST.CDS.766

7. Threonine Synthase (THRS), EC 4.2.3.1
   H2O + O-phosphonato-L-homoserine(2-) => phosphate + L-threonine  (cytosol)
   Genes: ERR2230080.contigs.RAST.CDS.767

8. Threonine aldolase (THRAi)
   L-threonine => Acetaldehyde + Glycine  (cytosol)
   Genes: ERR2230080.contigs.RAST.CDS.1944

9. Glycine Hydroxymethyltransferase, Reversible (GHMT2r), EC 2.1.2.1
   L-serine + 5,6,7,8-Tetrahydrofolate <=> Glycine + H2O + 5,10-Methylenetetrahydrofolate  (cytosol)
   Genes: ERR2230080.contigs.RAST.CDS.2043

10. L-Threonine Deaminase (THRD_L), EC 4.3.1.19
   L-threonine => 2-Oxobutanoate + Ammonium  (cytosol)
   Genes: ERR2230080.contigs.RAST.CDS.2094

11. 3-Phospho-D-glycerateNAD+ 2-oxidoreductase (PGCDr), EC 1.1.1.95
   3-Phospho-D-glycerate + NAD+ <=> 3-phosphonatooxypyruvate(3-) + H+ + NADH  (cytosol)
   Genes: ERR2230080.contigs.RAST.CDS.2672 or ERR2230080.contigs.RAST.CDS.1947 or ERR2230080.contigs.RAST.CDS.795 or ERR2230080.contigs.RAST.CDS.894

12. Phosphoserine Phosphatase (L-Serine) (PSP_L), EC 3.1.3.3
   H2O + O-Phospho-L-serine => phosphate + L-serine  (cytosol)
   Genes: ERR2230080.contigs.RAST.CDS.1087 or ERR2230080.contigs.RAST.CDS.1303